Lactobacillus rhamnosus strain Lr071 (Tjmoutinho/Lactobacillus): Glutathione metabolism
Organism: Lacticaseibacillus rhamnosus
5 reactions and 7 genes.
The model file names no subsystems; reactions are grouped by the subsystem or pathway that their identifiers have in BiGG, VMH, KEGG or MetaCyc, so a group may be only a fragment of its pathway.

1. L-cysteinylglycine dipeptidase, EC 3.4.11.1, 3.4.11.2, 3.4.11.23
   H2O + Cys-Gly <=> Glycine + L-Cysteine  (cytosol)
   Genes: 47715__SBML_DOT]SBML_DOT__peg_._2230 or (47715__SBML_DOT]SBML_DOT__peg_._2952 or 47715__SBML_DOT]SBML_DOT__peg_._73)

2. L-Glutamate:L-cysteine gamma-ligase (ADP-forming), EC 6.3.2.2
   ATP + L-Glutamate + L-Cysteine => ADP + Phosphate + H+ + gamma-Glutamylcysteine  (cytosol)
   Genes: 47715__SBML_DOT]SBML_DOT__peg_._1637 or 47715__SBML_DOT]SBML_DOT__peg_._3132

3. glutathione gamma-glutamylaminopeptidase, EC 2.3.2.2, 3.4.19.13
   L-Glutamate + Cys-Gly => H2O + GSH  (cytosol)

4. Glutathione:hydrogen-peroxide oxidoreductase, EC 1.11.1.9
   H2O2 + 2 GSH => 2 H2O + Oxidized glutathione  (cytosol)
   Genes: 47715__SBML_DOT]SBML_DOT__peg_._1406 or 47715__SBML_DOT]SBML_DOT__peg_._1406

5. Thiosulfate:thiol sulfurtransferase, EC 2.8.1.3
   2 GSH + H2S2O3 <=> H+ + Sulfite + Oxidized glutathione + H2S  (cytosol)
   Genes: 47715__SBML_DOT]SBML_DOT__peg_._2238